Cardiolipin Biosynthesis CL(i-13:0/20:0/21:0/25:0) (SMP0246193, PW247953)

Organism: Homo sapiens
Category: Metabolite Pathway / Metabolic

Description:
Cardiolipin (CL) is an important component of the inner mitochondrial membrane where it constitutes about 20% of the total lipid composition. It is essential for the optimal function of numerous enzymes that are involved in mitochondrial energy metabolism (Wikipedia). Cardiolipin biosynthesis occurs mainly in the mitochondria, but there also exists an alternative synthesis route for CDP-diacylglycerol that takes place in the endoplasmic reticulum. This second route may supplement this pathway. All membrane-localized enzymes are coloured dark green in the image. First, dihydroxyacetone phosphate (or glycerone phosphate) from glycolysis is used by the cytosolic enzyme glycerol-3-phosphate dehydrogenase [NAD(+)] to synthesize sn-glycerol 3-phosphate. Second, the mitochondrial outer membrane enzyme glycerol-3-phosphate acyltransferase esterifies an acyl-group to the sn-1 position of sn-glycerol 3-phosphate to form 1-acyl-sn-glycerol 3-phosphate (lysophosphatidic acid or LPA). Third, the enzyme 1-acyl-sn-glycerol-3-phosphate acyltransferase converts LPA into phosphatidic acid (PA or 1,2-diacyl-sn-glycerol 3-phosphate) by esterifying an acyl-group to the sn-2 position of the glycerol backbone. PA is then transferred to the inner mitochondrial membrane to continue cardiolipin synthesis. Fourth, magnesium-dependent phosphatidate cytidylyltransferase catalyzes the conversion of PA into CDP-diacylglycerol. Fifth, CDP-diacylglycerol--glycerol-3-phosphate 3-phosphatidyltransferase synthesizes phosphatidylglycerophosphate (PGP). Sixth, phosphatidylglycerophosphatase and protein-tyrosine phosphatase dephosphorylates PGP to form phosphatidylglycerol (PG). Last, cardiolipin synthase catalyzes the synthesis of cardiolipin by transferring a phosphatidyl group from a second CDP-diacylglycerol to PG. It requires a divalent metal cation cofactor.

Reactions among these elements:
1. Dihydroxyacetone phosphate + NADH => Glycerol 3-phosphate + NAD; enzyme: Glycerol-3-phosphate dehydrogenase [NAD(+)], cytoplasmic (GPD1)
2. Isotridecanoyl-CoA + Glycerol 3-phosphate => Coenzyme A + LysoPA(i-13:0/0:0); enzyme: Glycerol-3-phosphate acyltransferase (GPAM)

Proteins:
Glycerol-3-phosphate dehydrogenase [NAD(+)], cytoplasmic (GPD1, P21695); 1-Acyl-sn-glycerol-3-phosphate acyltransferase epsilon (AGPAT5, Q9NUQ2); Phosphatidate cytidylyltransferase 2 (CDS2, O95674); CDP-diacylglycerol--glycerol-3-phosphate 3-phosphatidyltransferase, mitochondrial (PGS1, Q32NB8); Phosphatidylglycerophosphatase and protein-tyrosine phosphatase 1 (PTPMT1, Q8WUK0); Cardiolipin synthase (CRLS1, Q9UJA2); Glycerol-3-phosphate acyltransferase

Genes in the diagram:
GPAM

Metabolites:
Coenzyme A; Cytidine monophosphate; Cytidine triphosphate; Dihydroxyacetone phosphate; Eicosanoyl-CoA; Glycerol 3-phosphate; Hydrogen Ion; Isotridecanoyl-CoA; LysoPA(i-13:0/0:0); NAD; NADH; PG(16:0/16:0); Phosphate; Pyrophosphate; Water

References:
PMID 16678169, PMID 21173190, PMID 22409430, PMID 18238778, PMID 24549054, PMID 7772607, PMID 14702039, PMID 17974005